One subsystem of . (ModelSEED/MicrobiomeNotebooks), a genome-scale metabolic model of Alistipes indistinctus YIT 12060: 8 reactions and 5 genes.
The model file names no subsystems; reactions are grouped by the subsystem or pathway that their identifiers have in BiGG, VMH, KEGG or MetaCyc, so a group may be only a fragment of its pathway.

reaction | equation | compartment | EC | gene rule | PMID
rxn03005 | 2 H+ + Tetrahydrofolate + N-Formyl-GAR <-> H2O + 5-10-Methenyltetrahydrofolate + GAR | cytosol | 2.1.2.2 | KIHMBJ_07960 | -
5,10-methylenetetrahydrofolate:NADP+ oxidoreductase | NADP + 5-10-Methylenetetrahydrofolate <-> NADPH + 5-10-Methenyltetrahydrofolate | cytosol | 1.5.1.5 | KIHMBJ_05645 | -
5,10-Methenyltetrahydrofolate 5-hydrolase(decyclizing) | H2O + 5-10-Methenyltetrahydrofolate <-> H+ + 10-Formyltetrahydrofolate | cytosol | 3.5.4.9 | KIHMBJ_05645 | -
S-Aminomethyldihydrolipoylprotein:(6S)-tetrahydrofolate aminomethyltransferase (ammonia-forming) | H2O + 5-10-Methenyltetrahydrofolate <-> H+ + 5-Formyltetrahydrofolate | cytosol | 2.1.2.10 | KIHMBJ_01830 | -
5-Formyltetrahydrofolate cyclo-ligase (ADP-forming) | ATP + 5-Formyltetrahydrofolate -> ADP + Phosphate + 5-10-Methenyltetrahydrofolate | cytosol | 6.3.3.2 | KIHMBJ_06640 | -
5,6,7,8-Tetrahydrofolate:NADP+ oxidoreductase | NADP + Tetrahydrofolate <-> NADPH + H+ + Dihydrofolate | cytosol | 1.5.1.3 | KIHMBJ_09675 | -
Dihydrofolate:NADP+ oxidoreductase | NADP + Dihydrofolate <-> NADPH + H+ + Folate | cytosol | 1.5.1.3 | KIHMBJ_09675 | -
5-methyltetrahydrofolate:NAD+ oxidoreductase | NAD + 5-Methyltetrahydrofolate -> NADH + H+ + 5-10-Methylenetetrahydrofolate | cytosol | 1.5.1.20 | - | -

Subsystem: One carbon pool by folate